One subsystem of mbry_add_from_modelseed_4.xml_model (xinlia/BuildGEM), a genome-scale metabolic model of Methylocystis bryophila: 7 reactions.
The model file names no subsystems; reactions are grouped by the subsystem or pathway that their identifiers have in BiGG, VMH, KEGG or MetaCyc, so a group may be only a fragment of its pathway.

reaction | equation | compartment | EC | gene rule | PMID
alcohol dehydrogenase [NAD(P)+] | beta-Citronellol + NAD -> NADH + H+ + (R)-(+)-Citronellal | cytosol | 1.1.1.71 | - | -
rxn07876 | (R)-(+)-Citronellal + H2O + NAD -> Citronellate + NADH + 2 H+ | cytosol | 1.2.1.- | - | -
3-hydroxy-3-(4-methylpent-3-en-1-yl)glutaryl-CoA acetate-lyase (7-methyl-3-oxooct-6-enoyl-CoA-forming) | 3-Hydroxy-3-(4-methylpent-3-en-1-yl)glutaryl-CoA -> 7-Methyl-3-oxo-6-octenoyl-CoA + Acetate | cytosol | 4.1.3.4, 4.1.3.26 | - | -
3-hydroxy-5-methylhex-4-enoyl-CoA hydro-lyase | (2E)-5-Methylhexa-2,4-dienoyl-CoA + H2O -> 3-Hydroxy-5-methylhex-4-enoyl-CoA | cytosol | 4.2.1.-, 4.2.1.17 | - | -
3-hydroxy-5-methylhex-4-enoyl-CoA:NAD+ oxidoreductase | 3-Hydroxy-5-methylhex-4-enoyl-CoA + NAD -> 5-Methyl-3-oxo-4-hexenoyl-CoA + NADH + H+ | cytosol | 1.1.1.35 | - | -
alcohol dehydrogenase [NAD(P)+] | (-)-Citronellol + NAD -> NADH + H+ + (S)-(-)-Citronellal | cytosol | 1.1.1.71 | - | -
rxn07885 | (S)-(-)-Citronellal + H2O + NAD -> NADH + 2 H+ + Citronellate | cytosol | 1.2.1.- | - | -

Subsystem: Geraniol degradation